Cardiolipin Biosynthesis CL(14:0/17:0/i-18:0/a-21:0) (SMP0200464)

Organism: Homo sapiens
Category: Metabolic

Description:
Cardiolipin (CL) is an important component of the inner mitochondrial membrane where it constitutes about 20% of the total lipid composition. It is essential for the optimal function of numerous enzymes that are involved in mitochondrial energy metabolism (Wikipedia). Cardiolipin biosynthesis occurs mainly in the mitochondria, but there also exists an alternative synthesis route for CDP-diacylglycerol that takes place in the endoplasmic reticulum. This second route may supplement this pathway. All membrane-localized enzymes are coloured dark green in the image. First, dihydroxyacetone phosphate (or glycerone phosphate) from glycolysis is used by the cytosolic enzyme glycerol-3-phosphate dehydrogenase [NAD(+)] to synthesize sn-glycerol 3-phosphate. Second, the mitochondrial outer membrane enzyme glycerol-3-phosphate acyltransferase esterifies an acyl-group to the sn-1 position of sn-glycerol 3-phosphate to form 1-acyl-sn-glycerol 3-phosphate (lysophosphatidic acid or LPA). Third, the enzyme 1-acyl-sn-glycerol-3-phosphate acyltransferase converts LPA into phosphatidic acid (PA or 1,2-diacyl-sn-glycerol 3-phosphate) by esterifying an acyl-group to the sn-2 position of the glycerol backbone. PA is then transferred to the inner mitochondrial membrane to continue cardiolipin synthesis. Fourth, magnesium-dependent phosphatidate cytidylyltransferase catalyzes the conversion of PA into CDP-diacylglycerol. Fifth, CDP-diacylglycerol--glycerol-3-phosphate 3-phosphatidyltransferase synthesizes phosphatidylglycerophosphate (PGP). Sixth, phosphatidylglycerophosphatase and protein-tyrosine phosphatase dephosphorylates PGP to form phosphatidylglycerol (PG). Last, cardiolipin synthase catalyzes the synthesis of cardiolipin by transferring a phosphatidyl group from a second CDP-diacylglycerol to PG. It requires a divalent metal cation cofactor.

Proteins:
Glycerol-3-phosphate dehydrogenase [NAD(+)], cytoplasmic (GPD1, P21695); 1-Acyl-sn-glycerol-3-phosphate acyltransferase epsilon (AGPAT5, Q9NUQ2); Phosphatidate cytidylyltransferase 2 (CDS2, O95674); CDP-diacylglycerol--glycerol-3-phosphate 3-phosphatidyltransferase, mitochondrial (PGS1, Q32NB8); Phosphatidylglycerophosphatase and protein-tyrosine phosphatase 1 (PTPMT1, Q8WUK0); Cardiolipin synthase (CRLS1, Q9UJA2); Glycerol-3-phosphate acyltransferase

Genes in the diagram:
GPAM

Metabolites:
CDP-DG(i-18:0/a-21:0); Coenzyme A; Cytidine monophosphate; Cytidine triphosphate; Dihydroxyacetone phosphate; Glycerol 3-phosphate; Heptadecanoyl-CoA; Hydrogen Ion; LysoPA(14:0/0:0); NAD; NADH; PG(16:0/16:0); PGP(14:0/17:0); Phosphate; Pyrophosphate; Tetradecanoyl-CoA ; Water

Reactions among these elements:
1. Dihydroxyacetone phosphate + NADH => Glycerol 3-phosphate + NAD; catalyst: Glycerol-3-phosphate dehydrogenase [NAD(+)], cytoplasmic (GPD1)
2. Tetradecanoyl-CoA  + Glycerol 3-phosphate => Coenzyme A + LysoPA(14:0/0:0); catalyst: Glycerol-3-phosphate acyltransferase (GPAM), glycerol-3-phosphate acyltransferase

References:
PMID 16678169, PMID 21173190, PMID 22409430, PMID 16460752, PMID 24549054, PMID 7772607, PMID 14702039, PMID 17974005